One subsystem of Quek2008 - Genome-scale metabolic network of Mus musculus (ankueken/concordant_complexes), a genome-scale metabolic model of an organism or community that the file does not name: 53 reactions.
The model file names no subsystems; reactions are grouped by the subsystem or pathway that their identifiers have in BiGG, VMH, KEGG or MetaCyc, so a group may be only a fragment of its pathway.

1. Acetyl-CoA:carbon-dioxide ligase (ADP-forming)
   ATP + Acetyl-CoA + HCO3- -> ADP + Malonyl-CoA  (cytosol)

2. Malonyl-CoA:[acyl-carrier-protein] S-malonyltransferase
   Malonyl-CoA + Acyl-carrier protein <-> Malonyl-[acyl-carrier protein]  (cytosol)

3. Acyl-[acyl-carrier-protein]:malonyl-[acyl-carrier-protein]
   Malonyl-[acyl-carrier protein] + Acetyl-[acyl-carrier protein] -> CO2 + Acyl-carrier protein + Acetoacetyl-[acp]  (cytosol)

4. acetyl-CoA:[acyl-carrier-protein] S-acetyltransferase
   Acetyl-CoA + Acyl-carrier protein -> Acetyl-[acyl-carrier protein]  (cytosol)

5. Dodecanoyl-[acyl-carrier-protein] hydrolase
   H2O + Dodecanoyl-[acyl-carrier protein] <-> Acyl-carrier protein + Dodecanoic acid  (cytosol)

6. (3R)-3-Hydroxybutanoyl-[acyl-carrier protein]:NADP+ oxidoreductase
   NADPH + H+ + Acetoacetyl-[acp] -> (3R)-3-Hydroxybutanoyl-[acyl-carrier protein]  (cytosol)

7. (3R)-3-Hydroxybutanoyl-[acyl-carrier-protein] hydro-lyase
   (3R)-3-Hydroxybutanoyl-[acyl-carrier protein] <-> H2O + But-2-enoyl-[acyl-carrier protein]  (cytosol)

8. Butyryl-[acyl-carrier protein]:malonyl-CoA
   NADPH + H+ + But-2-enoyl-[acyl-carrier protein] -> Butyryl-[acp]  (cytosol)

9. butyryl-[acyl-carrier protein]:malonyl-[acyl-carrier-protein]
   Malonyl-[acyl-carrier protein] + Butyryl-[acp] -> CO2 + Acyl-carrier protein + 3-Oxohexanoyl-[acp]  (cytosol)

10. (3R)-3-Hydroxyhexanoyl-[acyl-carrier-protein]:NADP+ oxidoreductase
   NADPH + 3-Oxohexanoyl-[acp] -> (R)-3-Hydroxyhexanoyl-[acp]  (cytosol)

11. (3R)-3-Hydroxybutanoyl-[acyl-carrier-protein] hydro-lyase
   (R)-3-Hydroxyhexanoyl-[acp] <-> H2O + trans-Hex-2-enoyl-[acp]  (cytosol)

12. Hexanoyl-[acyl-carrier protein]:oxoacyl- and enoyl-reducing and
   NADPH + trans-Hex-2-enoyl-[acp] -> Hexanoyl-[acp]  (cytosol)

13. hexanoyl-[acyl-carrier protein]:malonyl-[acyl-carrier-protein]
   Malonyl-[acyl-carrier protein] + Hexanoyl-[acp] -> CO2 + Acyl-carrier protein + 3-Oxooctanoyl-[acp]  (cytosol)

14. (3R)-3-Hydroxyoctanoyl-[acyl-carrier-protein]:NADP+ oxidoreductase
   NADPH + H+ + 3-Oxooctanoyl-[acp] -> (3R)-3-Hydroxyoctanoyl-[acyl-carrier protein]  (cytosol)

15. (3R)-3-Hydroxybutanoyl-[acyl-carrier-protein] hydro-lyase;
   (3R)-3-Hydroxyoctanoyl-[acyl-carrier protein] <-> H2O + trans-Oct-2-enoyl-[acp]  (cytosol)

16. Octanoyl-[acyl-carrier protein]:malonyl-CoA
   NADPH + trans-Oct-2-enoyl-[acp] -> Octanoyl-[acp]  (cytosol)

17. Octanoyl-[acyl-carrier protein]:malonyl-[acyl-carrier-protein]
   Malonyl-[acyl-carrier protein] + Octanoyl-[acp] -> CO2 + Acyl-carrier protein + 3-Oxodecanoyl-[acp]  (cytosol)

18. (3R)-3-Hydroxydecanoyl-[acyl-carrier-protein]:NADP+ oxidoreductase
   NADPH + 3-Oxodecanoyl-[acp] -> (3R)-3-Hydroxydecanoyl-[acyl-carrier protein]  (cytosol)

19. (3R)-3-Hydroxybutanoyl-[acyl-carrier-protein] hydro-lyase
   (3R)-3-Hydroxydecanoyl-[acyl-carrier protein] <-> H2O + trans-Dec-2-enoyl-[acp]  (cytosol)

20. Decanoyl-[acyl-carrier protein]:malonyl-CoA
   NADPH + trans-Dec-2-enoyl-[acp] -> Decanoyl-[acp]  (cytosol)

21. Decanoyl-[acyl-carrier protein]:malonyl-[acyl-carrier-protein]
   Malonyl-[acyl-carrier protein] + Decanoyl-[acp] -> CO2 + Acyl-carrier protein + 3-Oxododecanoyl-[acp]  (cytosol)

22. (3R)-3-Hydroxydodecanoyl-[acyl-carrier-protein]:NADP+ oxidoreductase
   NADPH + 3-Oxododecanoyl-[acp] -> (R)-3-Hydroxydodecanoyl-[acp]  (cytosol)

23. (3R)-3-Hydroxybutanoyl-[acyl-carrier-protein] hydro-lyase
   (R)-3-Hydroxydodecanoyl-[acp] <-> H2O + trans-Dodec-2-enoyl-[acp]  (cytosol)

24. Dodecanoyl-[acyl-carrier protein]: malonyl-CoA
   NADPH + H+ + trans-Dodec-2-enoyl-[acp] -> Dodecanoyl-[acyl-carrier protein]  (cytosol)

25. dodecanoyl-[acyl-carrier-protein]:malonyl-[acyl-carrier-protein]
   Malonyl-[acyl-carrier protein] + Dodecanoyl-[acyl-carrier protein] -> CO2 + Acyl-carrier protein + 3-Oxotetradecanoyl-[acp]  (cytosol)

26. (3R)-3-Hydroxytetradecanoyl-[acyl-carrier-protein]:NADP+
   NADPH + 3-Oxotetradecanoyl-[acp] -> (3R)-3-Hydroxytetradecanoyl-[acyl-carrier protein]  (cytosol)

27. (3R)-3-Hydroxypalmitoyl-[acyl-carrier-protein] hydro-lyase
   (3R)-3-Hydroxytetradecanoyl-[acyl-carrier protein] <-> H2O + trans-Tetradec-2-enoyl-[acp]  (cytosol)

28. Tetradecanoyl-[acyl-carrier protein]:malonyl-CoA
   NADPH + trans-Tetradec-2-enoyl-[acp] -> Tetradecanoyl-[acp]  (cytosol)

29. Tetradecanoyl-[acyl-carrier protein]:malonyl-[acyl-carrier-protein]
   Malonyl-[acyl-carrier protein] + Tetradecanoyl-[acp] -> CO2 + Acyl-carrier protein + 3-Oxohexadecanoyl-[acp]  (cytosol)

30. (3R)-3-Hydroxypalmitoyl-[acyl-carrier-protein]:NADP+ oxidoreductase
   NADPH + H+ + 3-Oxohexadecanoyl-[acp] -> (3R)-3-Hydroxypalmitoyl-[acyl-carrier protein]  (cytosol)

31. (3R)-3-Hydroxypalmitoyl-[acyl-carrier-protein] hydro-lyase
   (3R)-3-Hydroxypalmitoyl-[acyl-carrier protein] <-> H2O + trans-Hexadec-2-enoyl-[acp]  (cytosol)

32. Hexadecanoyl-[acyl-carrier protein:malonyl-CoA
   NADPH + trans-Hexadec-2-enoyl-[acp] -> Hexadecanoyl-[acp]  (cytosol)

33. Oleoyl-[acyl-carrier-protein] hydrolase
   H2O + Hexadecanoyl-[acp] -> Acyl-carrier protein + Hexadecanoic acid  (cytosol)

34. Palmitate:CoA ligase (AMP-forming)
   ATP + Hexadecanoic acid -> Pyrophosphate + AMP + Palmitoyl-CoA  (cytosol)

35. 3oxoacyl-acp synthase (c18:0)
   Malonyl-[acyl-carrier protein] + Hexadecanoyl-[acp] -> CO2 + Acyl-carrier protein + 3-Oxostearoyl-[acp]  (cytosol)

36. 3oxoacyl-acp reductase (c18:0)
   NADPH + H+ + 3-Oxostearoyl-[acp] -> 3-Hydroxyoctadecanoyl-[acp]  (cytosol)

37. 3hydroxyacyl-acp dehydratase (c18:0)
   3-Hydroxyoctadecanoyl-[acp] -> H2O + (2E)-Octadecenoyl-[acp]  (cytosol)

38. rxn07579
   NADH + H+ + (2E)-Octadecenoyl-[acp] -> Octadecanoyl-[acyl-carrier protein]  (cytosol)

39. Acyl-[acyl-carrier-protein],hydrogen-donor:oxygen oxidoreductase
   Oxygen + Reduced acceptor + Octadecanoyl-[acyl-carrier protein] -> 2 H2O + Acceptor + Oleoyl-[acyl-carrier protein]  (cytosol)

40. Oleoyl-[acyl-carrier-protein] hydrolase
   H2O + Oleoyl-[acyl-carrier protein] -> Acyl-carrier protein + (9Z)-Octadecenoic acid  (cytosol)

41. fatty-acyl-ACP hydrolase
   H2O + Octadecanoyl-[acyl-carrier protein] -> Acyl-carrier protein + Octadecanoic acid  (cytosol)

42. fatty-acyl-ACP hydrolase
   H2O + Tetradecanoyl-[acp] -> Acyl-carrier protein + Tetradecanoic acid  (cytosol)

43. Palmitate:CoA ligase (AMP-forming)
   ATP_mt + CoA_mt + Hexadecanoic acid_mt -> Pyrophosphate_mt + AMP_mt + Palmitoyl-CoA_mt  (mitochondria)

44. acetyl-CoA:[acyl-carrier-protein] S-acetyltransferase
   Acetyl-CoA_mt + Acyl-carrier protein_mt -> CoA_mt + Acetyl-[acyl-carrier protein]_mt  (mitochondria)

45. Malonyl-CoA:[acyl-carrier-protein] S-malonyltransferase
   Malonyl-CoA_mt + Acyl-carrier protein_mt <-> CoA_mt + Malonyl-[acyl-carrier protein]_mt  (mitochondria)

46. Acyl-[acyl-carrier-protein]:malonyl-[acyl-carrier-protein]
   Malonyl-[acyl-carrier protein]_mt [mitochondria] + Acetyl-[acyl-carrier protein]_mt [mitochondria] -> CO2_mt [cytosol] + Acyl-carrier protein_mt [mitochondria] + Acetoacetyl-[acp]_mt [mitochondria]

47. dodecanoyl-[acyl-carrier-protein]:malonyl-[acyl-carrier-protein]
   Malonyl-[acyl-carrier protein]_mt [mitochondria] + Dodecanoyl-[acyl-carrier protein]_mt [mitochondria] -> CO2_mt [cytosol] + Acyl-carrier protein_mt [mitochondria] + 3-Oxotetradecanoyl-[acp]_mt [mitochondria]

48. butyryl-[acyl-carrier protein]:malonyl-[acyl-carrier-protein]
   Malonyl-[acyl-carrier protein]_mt [mitochondria] + Butyryl-[acp]_mt [mitochondria] -> CO2_mt [cytosol] + Acyl-carrier protein_mt [mitochondria] + 3-Oxohexanoyl-[acp]_mt [mitochondria]

49. hexanoyl-[acyl-carrier protein]:malonyl-[acyl-carrier-protein]
   Malonyl-[acyl-carrier protein]_mt [mitochondria] + Hexanoyl-[acp]_mt [mitochondria] -> CO2_mt [cytosol] + Acyl-carrier protein_mt [mitochondria] + 3-Oxooctanoyl-[acp]_mt [mitochondria]

50. Octanoyl-[acyl-carrier protein]:malonyl-[acyl-carrier-protein]
   Malonyl-[acyl-carrier protein]_mt [mitochondria] + Octanoyl-[acp]_mt [mitochondria] -> CO2_mt [cytosol] + Acyl-carrier protein_mt [mitochondria] + 3-Oxodecanoyl-[acp]_mt [mitochondria]

51. Decanoyl-[acyl-carrier protein]:malonyl-[acyl-carrier-protein]
   Malonyl-[acyl-carrier protein]_mt [mitochondria] + Decanoyl-[acp]_mt [mitochondria] -> CO2_mt [cytosol] + Acyl-carrier protein_mt [mitochondria] + 3-Oxododecanoyl-[acp]_mt [mitochondria]

52. Tetradecanoyl-[acyl-carrier protein]:malonyl-[acyl-carrier-protein]
   Malonyl-[acyl-carrier protein]_mt [mitochondria] + Tetradecanoyl-[acp]_mt [mitochondria] -> CO2_mt [cytosol] + Acyl-carrier protein_mt [mitochondria] + 3-Oxohexadecanoyl-[acp]_mt [mitochondria]

53. 3oxoacyl-acp synthase (c18:0)
   Malonyl-[acyl-carrier protein]_mt [mitochondria] + Hexadecanoyl-[acp]_mt [mitochondria] -> CO2_mt [cytosol] + Acyl-carrier protein_mt [mitochondria] + 3-Oxostearoyl-[acp]_mt [mitochondria]

Subsystem: Fatty acid biosynthesis